Path2Models BMID000000141071: Folate biosynthesis
Organism: Corynebacterium efficiens (strain DSM 44549 / YS-314 / AJ 12310 / JCM 11189 / NBRC 100395)
25 reactions and 22 genes.
The model assigns no subsystems; reactions are grouped by the KEGG pathway of their KEGG reaction, so a group may be only a fragment of its pathway. Arrows are two-way because the pipeline did not curate directions.

- H(+) + NADH(2-) + folate <-> dihydrofolate(2-) + NAD(+) in the intracellular. dihydrofolate:NAD+ oxidoreductase (EC 1.5.1.3), encoded by CE0918.
- H(+) + NADH(2-) + dihydrofolate(2-) <-> (6S)-5,6,7,8-tetrahydrofolate + NAD(+) in the intracellular. 5,6,7,8-tetrahydrofolate:NAD+ oxidoreductase (EC 1.5.1.3), encoded by CE0918.
- 2 H(+) + 2 NADH(2-) + folate <-> (6S)-5,6,7,8-tetrahydrofolate + 2 NAD(+) in the intracellular. 5,6,7,8-tetrahydrofolate:NAD+ oxidoreductase (EC 1.5.1.3), encoded by CE0918.
- H(+) + dihydrofolate(2-) + NADPH <-> NADP(+) + (6S)-5,6,7,8-tetrahydrofolate in the intracellular. 5,6,7,8-tetrahydrofolate:NADP+ oxidoreductase (EC 1.5.1.3), encoded by CE0918 or MetaCyc_GJW8_935_MONOMER.
- H(+) + NADPH + folate <-> dihydrofolate(2-) + NADP(+) in the intracellular. dihydrofolate:NADP+ oxidoreductase (EC 1.5.1.3), encoded by CE0918.
- H(+) + dihydrofolate(2-) + ADP + phosphate <-> ATP + L-glutamate + 7,8-dihydropteroate in the intracellular. 7,8-dihydropteroate:L-glutamate ligase (ADP-forming) (EC 6.3.2.12, 6.3.2.17), encoded by CE2281 or MetaCyc_GJW8_2320_MONOMER.
- 2-Amino-4-hydroxy-6-hydroxymethyl-7,8-dihydropteridine diphosphate + 4-aminobenzoate <-> diphosphate(3-) + 7,8-dihydropteroate in the intracellular. 2-amino-4-hydroxy-6-hydroxymethyl-7,8-dihydropteridine-diphosphate:4-aminobenzoate 2-amino-4-hydroxydihydropteridine-6-methenyltransferase (EC 2.5.1.15), encoded by CE1168 or CE2540 or MetaCyc_GJW8_1187_MONOMER or MetaCyc_GJW8_2595_MONOMER.
- H2O + 7,8-dihydropteroate <-> 4-aminobenzoate + 2-amino-6-(hydroxymethyl)-7,8-dihydropteridin-4-ol in the intracellular. 2-amino-4-hydroxy-6-hydroxymethyl-7,8-dihydropteridine:4-aminobenzoate 2-amino-4-hydroxydihydropteridine-6-methenyltransferase (EC 2.5.1.15), encoded by CE1168 or CE2540.
- H(+) + 2-Amino-4-hydroxy-6-hydroxymethyl-7,8-dihydropteridine diphosphate + AMP <-> ATP + 2-amino-6-(hydroxymethyl)-7,8-dihydropteridin-4-ol in the intracellular. ATP:2-amino-4-hydroxy-6-hydroxymethyl-7,8-dihydropteridine 6'-pyrophosphotransferase (EC 2.7.6.3), encoded by CE2538 or MetaCyc_GJW8_2593_MONOMER.
- 7,8-dihydroneopterin <-> glycolaldehyde + 2-amino-6-(hydroxymethyl)-7,8-dihydropteridin-4-ol in the intracellular. 2-amino-4-hydroxy-6-(D-erythro-1,2,3-trihydroxypropyl)-7,8-dihydropteridine glycolaldehyde-lyase (EC 4.1.2.25), encoded by CE2539 or MetaCyc_GJW8_2594_MONOMER.
- H(+) + pyruvate + 4-aminobenzoate <-> 4-amino-4-deoxychorismate(1-) in the intracellular. 4-amino-4-deoxychorismate pyruvate-lyase (EC 4.1.3.38), encoded by CE2472 or MetaCyc_GJW8_2526_MONOMER.
- chorismate(2-) + L-glutamine zwitterion <-> 4-amino-4-deoxychorismate(1-) + L-glutamate in the intracellular. chorismate:L-glutamine aminotransferase (EC 2.6.1.85), encoded by CE1059 or MetaCyc_GJW8_1078_MONOMER.
- Tetrahydrofolyl-[Glu](n) + ATP + L-glutamate <-> Tetrahydrofolyl-[Glu](n) + ADP + phosphate in the intracellular. Tetrahydrofolyl-[Glu](n):L-glutamate gamma-ligase (ADP-forming) (EC 6.3.2.17), encoded by CE2281.
- ATP + (6S)-5,6,7,8-tetrahydrofolate + L-glutamate <-> a tetrahydrofolate-glutamate + ADP + phosphate in the intracellular. Tetrahydrofolate:L-glutamate gamma-ligase (ADP-forming) (EC 6.3.2.17), encoded by CE2281.
- H2O + GTP <-> diphosphate(3-) + cyclic pyranopterin monophosphate hydrate in the intracellular. GTP 8,9-lyase (cyclic pyranopterin monophosphate-forming) (EC 4.1.99.18), encoded by CE0186 or CE1301.
- cyclic pyranopterin monophosphate hydrate + 2 a sulfur acceptor <-> Molybdopterin in the intracellular. R09395, encoded by CE0184.
- H2O + 7,8-dihydroneopterin 3'-triphosphate(4-) <-> H(+) + diphosphate(3-) + 7,8-dihydroneopterin 3'-phosphate(2-) in the intracellular. R04638 (EC 3.6.1.-, 3.6.1.n4), no gene assigned.
- phosphate + 7,8-dihydroneopterin <-> 7,8-dihydroneopterin 3'-phosphate(2-) + H2O in the intracellular. R04621 (EC 3.6.1.-), no gene assigned.
- 2 H(+) + 2 NADPH + folate <-> 2 NADP(+) + (6S)-5,6,7,8-tetrahydrofolate in the intracellular. 5,6,7,8-tetrahydrofolate:NADP+ oxidoreductase (EC 1.5.1.3), encoded by CE0918.
- 3 H(+) + 7-cyano-7-deazaguanine + 2 NADPH <-> 7-ammoniomethyl-7-deazaguanine + 2 NADP(+) in the intracellular. 7-aminomethyl-7-carbaguanine:NADP+ oxidoreductase (EC 1.7.1.13), no gene assigned.
- H(+) + H2O + 7,8-dihydroneopterin 3'-triphosphate(4-) <-> 2,5-Diamino-6-(5'-triphosphoryl-3',4'-trihydroxy-2'-oxopentyl)- amino-4-oxopyrimidine in the intracellular. 2-Amino-4-hydroxy-6-(erythro-1,2,3-trihydroxypropyl) dihydropteridine triphosphate hydrolase (EC 3.5.4.16), encoded by CE2541.
- H(+) + triaminopyrimidine triphosphate <-> 2,5-Diamino-6-(5'-triphosphoryl-3',4'-trihydroxy-2'-oxopentyl)- amino-4-oxopyrimidine in the intracellular. 2,5-Diaminopyrimidine nucleoside triphosphate mutase (EC 3.5.4.16), encoded by CE2541.
- H(+) + H2O + GTP <-> Formamidopyrimidine nucleoside triphosphate in the intracellular. GTP 8,9-hydrolase (EC 3.5.4.16), encoded by CE2541.
- H2O + Formamidopyrimidine nucleoside triphosphate <-> 2 H(+) + formate + triaminopyrimidine triphosphate in the intracellular. formamidopyrimidine nucleoside triphosphate amidohydrolase (EC 3.5.4.16), encoded by CE2541.
- 3 H2O + 7,8-dihydroneopterin 3'-triphosphate(4-) <-> 2 H(+) + 3 phosphate + 7,8-dihydroneopterin in the intracellular. 2-Amino-4-hydroxy-6-(erythro-1,2,3-trihydroxypropyl) dihydropteridine triphosphate phosphohydrolase (alkaline optimum) (EC 3.1.3.1), encoded by CE1217 or CE2165.

Genes: CE0918, MetaCyc_GJW8_935_MONOMER, CE1059, MetaCyc_GJW8_1078_MONOMER, CE2472, MetaCyc_GJW8_2526_MONOMER, CE2281, MetaCyc_GJW8_2320_MONOMER, CE1168, CE2540, MetaCyc_GJW8_1187_MONOMER, MetaCyc_GJW8_2595_MONOMER, CE2538, MetaCyc_GJW8_2593_MONOMER, CE2539, MetaCyc_GJW8_2594_MONOMER, CE2541, CE1217, CE2165, CE0186, CE1301, CE0184